Phosphatidylcholine Biosynthesis PC(18:3(9Z,12Z,15Z)/20:1(13Z)) (SMP0063878, PW064886)

Organism: Arabidopsis thaliana
Category: Metabolite Pathway / Metabolic

Description:
Phosphatidylcholines (PC) are a class of phospholipids that incorporate a phosphocholine headgroup into a diacylglycerol backbone. They are the most abundant phospholipid in eukaryotic cell membranes and has both structural and signalling roles. In eukaryotes, there exist two phosphatidylcholine biosynthesis pathways: the Kennedy pathway and the methylation pathway. The Kennedy pathway begins with the direct phosphorylation of free choline into phosphocholine followed by conversion into CDP-choline and subsequently phosphatidylcholine. It is the major synthesis route in animals. The methylation pathway involves the 3 successive methylations of phosphoethanolamine to form phosphocholine which is then funnelled into the Kennedy pathway to make phosphatidylcholine. In plants, phosphatidylcholine biosynthesis is implemented using a mix between the two pathways. An alternative of the methylation pathway uses phosphatidylethanolamine as a starting compound, but no enzyme has been found in Arabidopsis to catalyze the first methylation to form phosphatidyl-N-methylethanolamine. Many enzymes involved in this pathway are localized to the cell membrane but are not drawn as such for clarity. Instead, they are indicated with a dark green colour and appear to be free floating in the cytosol. The first reaction of the Kennedy pathway involves the membrane-localized enzyme choline/ethanolamine kinase catalyzing the conversion of choline into phosphocholine. Second, choline-phosphate cytidylyltransferase catalyzes the conversion of phosphocholine to CDP-choline. Last, choline/ethanolaminephosphotransferase, localized to the cell membrane, catalyzes phosphatidylcholine biosynthesis from CDP-choline. It requires either magnesium or manganese ions as cofactors. Note that phosphatidylcholine can be converted to either phosphocholine by a non-specific phospholipase or converted to choline by phospholipase D. Phosphocholine can also be converted to choline via phosphoethanolamine/phosphocholine phosphatase. The methylation pathway begins with serine decarboxylase catalyzing the biosynthesis of ethanolamine from serine. It requires pyridoxal 5'-phosphate as a cofactor. Next, choline/ethanolamine kinase, localized to the cell membrane, catalyzes the conversion of ethanolamine to phosphoethanolamine. Phosphoethanolamine N-methyltransferase (PEAMT), located in the cytosol, then catalyzes three sequential N-methylation steps to convert phosphoethanolamine to phosphocholine. PEAMT uses S-adenosyl-L-methionine as a methyl donor. Phosphocholine then enters the Kennedy pathway. Alternatively, in a subpathway parallel to the Kennedy pathway, phosphoethanolamine can be converted into phosphatidylethanolamine. Phosphatidylethanolamine is also synthesized from phosphatidylserine in the endoplasmic reticulum by phosphatidylserine decarboxylase. Note that phosphatidylethanolamine can be converted to either phosphoethanolamine by a non-specific phospholipase or converted to ethanolamine by phospholipase D. The two methylated intermediates N-methylethanolamine phosphate and N-dimethylethanolamine phosphate can also undergo reactions parallel to the Kennedy pathway to form the methylated intermediates of phosphatidylethanolamine (otherwise catalyzed by phosphatidyl-N-methylethanolamine N-methyltransferase, localized to the endoplasmic reticulum membrane, to form phosphatidylcholine).

Proteins:
choline-phosphate cytidylyltransferase 1 (CCT1, Q9ZV56); choline/ethanolamine kinase (CK1, Q9M9H6); serine decarboxylase (EMB1075, Q9MA74); phosphoethanolamine/phosphocholine phosphatase (PEPC1, Q9FZ62); phosphoethanolamine N-methyltransferase 1 (XPL1, Q9FR44); phospholipase D alpha (PLDALPHA1, Q38882); phosphatidyl-N-methylethanolamine N-methyltransferase (PLMT, Q9SAH5); phosphatidylserine decarboxylase proenzyme 3 (PSD3, A4GNA8); non-specific phospholipase C4 (NPC4, Q9SRQ7); choline/ethanolaminephosphotransferase 1 (AAPT1, O82567); ethanolamine-phosphate cytidylyltransferase (PECT1, Q9ZVI9)

Metabolites:
Adenosine diphosphate; Adenosine triphosphate; CDP-Choline; CDP-Ethanolamine; CDP-N-dimethylethanolamine; CDP-N-methylethanolamine; Carbon dioxide; Choline; Cytidine monophosphate; Cytidine triphosphate; DG(18:3(9Z,12Z,15Z)/20:1(13Z)/0:0); Ethanolamine; Hydrogen Ion; L-Serine; N-dimethylethanolamine phosphate; N-methylethanolamine phosphate; O-Phosphoethanolamine; PA(18:3(9Z,12Z,15Z)/20:1(13Z)); PC(18:3(9Z,12Z,15Z)/20:1(13Z)); PE(18:3(9Z,12Z,15Z)/20:1(13Z)); PE-NMe(18:3(9Z,12Z,15Z)/20:1(13Z)); PE-NMe2(18:3(9Z,12Z,15Z)/20:1(13Z)); PS(18:3(9Z,12Z,15Z)/20:1(13Z)); Phosphorylcholine; Pyrophosphate; S-Adenosylhomocysteine; S-Adenosylmethionine; Water

Reactions and transport:
1. PS(18:3(9Z,12Z,15Z)/20:1(13Z)) => Carbon dioxide + PE(18:3(9Z,12Z,15Z)/20:1(13Z)); enzyme: phosphatidylserine decarboxylase proenzyme 3 (PSD3)
2. Transport: PE(18:3(9Z,12Z,15Z)/20:1(13Z)) [Endoplasmic Reticulum] => PE(18:3(9Z,12Z,15Z)/20:1(13Z)) [Cytoplasm]
3. Water + PE(18:3(9Z,12Z,15Z)/20:1(13Z)) => Ethanolamine + PA(18:3(9Z,12Z,15Z)/20:1(13Z)); enzyme: phospholipase D alpha (PLDALPHA1)
4. Ethanolamine + Adenosine triphosphate => Adenosine diphosphate + Hydrogen Ion + O-Phosphoethanolamine; enzyme: choline/ethanolamine kinase (CK1); EC 2.7.1.82
5. O-Phosphoethanolamine + S-Adenosylmethionine => S-Adenosylhomocysteine + Hydrogen Ion + N-methylethanolamine phosphate; enzyme: phosphoethanolamine N-methyltransferase 1 (XPL1); EC 2.1.1.103
6. N-methylethanolamine phosphate + S-Adenosylmethionine => S-Adenosylhomocysteine + Hydrogen Ion + N-dimethylethanolamine phosphate; enzyme: phosphoethanolamine N-methyltransferase 1 (XPL1); EC 2.1.1.103
7. N-dimethylethanolamine phosphate + S-Adenosylmethionine => S-Adenosylhomocysteine + Hydrogen Ion + Phosphorylcholine; enzyme: phosphoethanolamine N-methyltransferase 1 (XPL1)
8. Water + Phosphorylcholine => Choline + Pyrophosphate; enzyme: phosphoethanolamine/phosphocholine phosphatase (PEPC1); EC 3.1.3.75
9. Choline + Adenosine triphosphate => Adenosine diphosphate + Phosphorylcholine; enzyme: choline/ethanolamine kinase (CK1)
10. Cytidine triphosphate + Phosphorylcholine => CDP-Choline + Pyrophosphate; enzyme: choline-phosphate cytidylyltransferase 1 (CCT1); EC 2.7.7.15
11. Cytidine triphosphate + Hydrogen Ion + N-dimethylethanolamine phosphate => CDP-N-dimethylethanolamine + Pyrophosphate; enzyme: choline-phosphate cytidylyltransferase 1 (CCT1); EC 2.7.7.-
12. Cytidine triphosphate + Hydrogen Ion + N-methylethanolamine phosphate => CDP-N-methylethanolamine + Pyrophosphate; enzyme: choline-phosphate cytidylyltransferase 1 (CCT1); EC 2.7.7.57
13. Cytidine triphosphate + O-Phosphoethanolamine => CDP-Ethanolamine + Pyrophosphate; enzyme: ethanolamine-phosphate cytidylyltransferase (PECT1); EC 2.7.7.14
14. Water + PE(18:3(9Z,12Z,15Z)/20:1(13Z)) => DG(18:3(9Z,12Z,15Z)/20:1(13Z)/0:0) + O-Phosphoethanolamine; enzyme: non-specific phospholipase C4 (NPC4)
15. DG(18:3(9Z,12Z,15Z)/20:1(13Z)/0:0) + CDP-Choline => Cytidine monophosphate + Hydrogen Ion + PC(18:3(9Z,12Z,15Z)/20:1(13Z)); enzyme: choline/ethanolaminephosphotransferase 1 (AAPT1); EC 2.7.8.2
16. Transport: PC(18:3(9Z,12Z,15Z)/20:1(13Z)) [Endoplasmic Reticulum] => PC(18:3(9Z,12Z,15Z)/20:1(13Z)) [Cytoplasm]
17. Water + PC(18:3(9Z,12Z,15Z)/20:1(13Z)) => Hydrogen Ion + Choline + PA(18:3(9Z,12Z,15Z)/20:1(13Z)); enzyme: phospholipase D alpha (PLDALPHA1)
18. Water + PC(18:3(9Z,12Z,15Z)/20:1(13Z)) => DG(18:3(9Z,12Z,15Z)/20:1(13Z)/0:0) + Phosphorylcholine; enzyme: non-specific phospholipase C4 (NPC4)
19. DG(18:3(9Z,12Z,15Z)/20:1(13Z)/0:0) + CDP-N-dimethylethanolamine => Cytidine monophosphate + Hydrogen Ion + PE-NMe2(18:3(9Z,12Z,15Z)/20:1(13Z)); enzyme: choline/ethanolaminephosphotransferase 1 (AAPT1); EC 2.7.8.-
20. Transport: PE-NMe2(18:3(9Z,12Z,15Z)/20:1(13Z)) [Cytoplasm] => PE-NMe2(18:3(9Z,12Z,15Z)/20:1(13Z)) [Endoplasmic Reticulum]
21. PE-NMe2(18:3(9Z,12Z,15Z)/20:1(13Z)) + S-Adenosylmethionine => S-Adenosylhomocysteine + PC(18:3(9Z,12Z,15Z)/20:1(13Z)); enzyme: phosphatidyl-N-methylethanolamine N-methyltransferase (PLMT)
22. DG(18:3(9Z,12Z,15Z)/20:1(13Z)/0:0) + CDP-N-methylethanolamine => Cytidine monophosphate + Hydrogen Ion + PE-NMe(18:3(9Z,12Z,15Z)/20:1(13Z)); enzyme: choline/ethanolaminephosphotransferase 1 (AAPT1); EC 2.7.8.-
23. Transport: PE-NMe(18:3(9Z,12Z,15Z)/20:1(13Z)) [Cytoplasm] => PE-NMe(18:3(9Z,12Z,15Z)/20:1(13Z)) [Endoplasmic Reticulum]
24. PE-NMe(18:3(9Z,12Z,15Z)/20:1(13Z)) + S-Adenosylmethionine => S-Adenosylhomocysteine + PE-NMe2(18:3(9Z,12Z,15Z)/20:1(13Z)); enzyme: phosphatidyl-N-methylethanolamine N-methyltransferase (PLMT)
25. DG(18:3(9Z,12Z,15Z)/20:1(13Z)/0:0) + CDP-Ethanolamine => Cytidine monophosphate + PE(18:3(9Z,12Z,15Z)/20:1(13Z)); enzyme: choline/ethanolaminephosphotransferase 1 (AAPT1)
26. Hydrogen Ion + L-Serine => Ethanolamine + Carbon dioxide; enzyme: serine decarboxylase (EMB1075); EC 4.1.1.-

References:
PMID 25966764, PMID 22024570, PMID 22791820, PMID 17189343, PMID 22303259, PMID 15147879, PMID 11461929, PMID 23995083